Pathway: Nucleotide excision repair - Methanosarcina barkeri Fusaro
KEGG pathway mba03420
Organism: Methanosarcina barkeri Fusaro (Prokaryotes > Archaea > Methanobacteriota > Methanosarcina)
The steps and any description are KEGG's general ones. This genome's genes are matched to them by orthology.
Class: Genetic Information Processing > Replication and repair

Nucleotide excision repair (NER) is a mechanism to recognize and repair bulky DNA damage caused by compounds, environmental carcinogens, and exposure to UV-light. In humans hereditary defects in the NER pathway are linked to at least three diseases: xeroderma pigmentosum (XP), Cockayne syndrome (CS), and trichothiodystrophy (TTD). The repair of damaged DNA involves at least 30 polypeptides within two different sub-pathways of NER known as transcription-coupled repair (TCR-NER) and global genome repair (GGR-NER). TCR refers to the expedited repair of lesions located in the actively transcribed strand of genes by RNA polymerase II (RNAP II). In GGR-NER the first step of damage recognition involves XPC-hHR23B complex together with XPE complex (in prokaryotes, uvrAB complex). The following steps of GGR-NER and TCR-NER are similar.

Genes
* Mbar_A2710: Excinuclease ABC subunit
* Mbar_A2708: Excinuclease ABC subunit
* Mbar_A2709: Excinuclease ABC subunit
